Pyrimidine metabolism in an organism or community that the file does not name
Subsystem of bin4.mdl (vicru93/Community-scale-metabolic-modelling-in-AD), a genome-scale metabolic model of an organism or community that the file does not name. It holds 38 reactions and 44 genes.
The model file names no subsystems; reactions are grouped by the subsystem or pathway that their identifiers have in BiGG, VMH, KEGG or MetaCyc, so a group may be only a fragment of its pathway.

reaction | equation | compartment | EC | gene rule | PMID
ATP:CMP phosphotransferase | ATP + CMP + H+ <-> ADP + CDP | cytosol | 2.7.4.14, 2.7.4.25 | bin4.fa_assembly.RAST.CDS.517 and bin4.fa_assembly.RAST.CDS.517_mRNA | -
ATP:dCMP phosphotransferase | ATP + H+ + dCMP <-> ADP + dCDP | cytosol | 2.7.4.14, 2.7.4.25 | bin4.fa_assembly.RAST.CDS.517 and bin4.fa_assembly.RAST.CDS.517_mRNA | -
2'-Deoxycytidine 5'-monophosphate phosphohydrolase | H2O + dCMP -> Phosphate + Deoxycytidine | cytosol | 3.1.3.-, 3.1.3.5 | (bin4.fa_assembly.RAST.CDS.1001 and bin4.fa_assembly.RAST.CDS.1001_mRNA) or (bin4.fa_assembly.RAST.CDS.644 and bin4.fa_assembly.RAST.CDS.644_mRNA) or (bin4.fa_assembly.RAST.CDS.57_mRNA and bin4.fa_assembly.RAST.CDS.57) | -
Deoxycytidine aminohydrolase | H2O + H+ + Deoxycytidine -> NH3 + Deoxyuridine | cytosol | 3.5.4.14, 3.5.4.5 | bin4.fa_assembly.RAST.CDS.959 and bin4.fa_assembly.RAST.CDS.959_mRNA | -
deoxyuridine:orthophosphate 2-deoxy-D-ribosyltransferase | Phosphate + Deoxyuridine <-> Uracil + deoxyribose-1-phosphate | cytosol | 2.4.2.1, 2.4.2.3, 2.4.2.23, 2.4.2.4 | (bin4.fa_assembly.RAST.CDS.10_mRNA and bin4.fa_assembly.RAST.CDS.10) or (bin4.fa_assembly.RAST.CDS.87_mRNA and bin4.fa_assembly.RAST.CDS.459 and bin4.fa_assembly.RAST.CDS.459_mRNA and bin4.fa_assembly.RAST.CDS.87) | -
5,6-Dihydrouracil:NAD+ oxidoreductase | NAD + Hydrouracil <-> NADH + H+ + Uracil | cytosol | 1.3.1.1 | bin4.fa_assembly.RAST.CDS.851_mRNA and bin4.fa_assembly.RAST.CDS.852 and bin4.fa_assembly.RAST.CDS.851 and bin4.fa_assembly.RAST.CDS.852_mRNA | -
UMP:diphosphate phospho-alpha-D-ribosyltransferase | Uracil + PRPP -> PPi + H+ + UMP | cytosol | 2.4.2.9 | bin4.fa_assembly.RAST.CDS.796_mRNA and bin4.fa_assembly.RAST.CDS.796 | -
Uridine 5'-monophosphate phosphohydrolase | H2O + UMP -> Phosphate + Uridine | cytosol | 3.1.3.5 | (bin4.fa_assembly.RAST.CDS.1001 and bin4.fa_assembly.RAST.CDS.1001_mRNA) or (bin4.fa_assembly.RAST.CDS.644 and bin4.fa_assembly.RAST.CDS.644_mRNA) or (bin4.fa_assembly.RAST.CDS.57_mRNA and bin4.fa_assembly.RAST.CDS.57) | -
Uridine:phosphate alpha-D-ribosyltransferase | Phosphate + Uridine <-> Uracil + Ribose 1-phosphate | cytosol | 2.4.2.3, 2.4.2.2 | bin4.fa_assembly.RAST.CDS.87_mRNA and bin4.fa_assembly.RAST.CDS.459 and bin4.fa_assembly.RAST.CDS.459_mRNA and bin4.fa_assembly.RAST.CDS.87 | -
Cytidine:orthophosphate alpha-D-ribosyltransferase | Phosphate + Cytidine <-> Cytosine + Ribose 1-phosphate | cytosol | 2.4.2.2 | bin4.fa_assembly.RAST.CDS.87_mRNA and bin4.fa_assembly.RAST.CDS.459 and bin4.fa_assembly.RAST.CDS.459_mRNA and bin4.fa_assembly.RAST.CDS.87 | -
ATP:UMP phosphotransferase | ATP + H+ + UMP <-> ADP + UDP | cytosol | 2.7.4.22, 2.7.4.4, 2.7.4.14 | bin4.fa_assembly.RAST.CDS.73 | -
thymidine:phosphate deoxy-alpha-D-ribosyltransferase | Phosphate + Thymidine <-> Thymine + deoxyribose-1-phosphate | cytosol | 2.4.2.2, 2.4.2.4 | bin4.fa_assembly.RAST.CDS.87_mRNA and bin4.fa_assembly.RAST.CDS.459 and bin4.fa_assembly.RAST.CDS.459_mRNA and bin4.fa_assembly.RAST.CDS.87 | -
5,6-Dihydrothymine:NAD+ oxidoreductase | NAD + Dihydrothymine <-> NADH + H+ + Thymine | cytosol | 1.3.1.1 | bin4.fa_assembly.RAST.CDS.851_mRNA and bin4.fa_assembly.RAST.CDS.852 and bin4.fa_assembly.RAST.CDS.851 and bin4.fa_assembly.RAST.CDS.852_mRNA | -
ATP:deoxyuridine 5'-phosphotransferase | ATP + Deoxyuridine -> ADP + H+ + dUMP | cytosol | 2.7.1.21 | - | -
2'-Deoxyuridine 5'-monophosphate phosphohydrolase | H2O + dUMP -> Phosphate + Deoxyuridine | cytosol | 3.1.3.5 | (bin4.fa_assembly.RAST.CDS.1001 and bin4.fa_assembly.RAST.CDS.1001_mRNA) or (bin4.fa_assembly.RAST.CDS.644 and bin4.fa_assembly.RAST.CDS.644_mRNA) or (bin4.fa_assembly.RAST.CDS.57_mRNA and bin4.fa_assembly.RAST.CDS.57) | -
5,10-methylenetetrahydrofolate,NADPH:dUMP C-methyltransferase | 5-10-Methylenetetrahydrofolate + dUMP + FADH2 -> FAD + H+ + Tetrahydrofolate + dTMP | cytosol | 2.1.1.148 | - | -
Thymidylate 5'-phosphohydrolase | H2O + dTMP -> Phosphate + Thymidine | cytosol | 3.1.3.5, 3.1.3.35 | (bin4.fa_assembly.RAST.CDS.1001 and bin4.fa_assembly.RAST.CDS.1001_mRNA) or (bin4.fa_assembly.RAST.CDS.644 and bin4.fa_assembly.RAST.CDS.644_mRNA) or (bin4.fa_assembly.RAST.CDS.57_mRNA and bin4.fa_assembly.RAST.CDS.57) | -
ATP:dTMP phosphotransferase | ATP + H+ + dTMP -> ADP + dTDP | cytosol | 2.7.4.12, 2.7.4.9, 2.7.4.13 | - | -
ATP:dTDP phosphotransferase | dTDP + ATP -> ADP + TTP | cytosol | 2.7.4.6 | - | -
dCMP aminohydrolase | H2O + H+ + dCMP -> NH3 + dUMP | cytosol | 3.5.4.12 | bin4.fa_assembly.RAST.CDS.158 | -
(S)-Dihydroorotate amidohydrolase | H2O + S-Dihydroorotate <-> H+ + N-Carbamoyl-L-aspartate | cytosol | 3.5.2.3 | bin4.fa_assembly.RAST.CDS.368 and bin4.fa_assembly.RAST.CDS.150_mRNA and bin4.fa_assembly.RAST.CDS.150 and bin4.fa_assembly.RAST.CDS.368_mRNA | -
Cytidine-5'-monophosphate phosphohydrolase | H2O + CMP -> Phosphate + Cytidine | cytosol | 3.1.3.91, 3.1.3.5 | (bin4.fa_assembly.RAST.CDS.1001 and bin4.fa_assembly.RAST.CDS.1001_mRNA) or (bin4.fa_assembly.RAST.CDS.644 and bin4.fa_assembly.RAST.CDS.644_mRNA) or (bin4.fa_assembly.RAST.CDS.57_mRNA and bin4.fa_assembly.RAST.CDS.57) | -
Cytidine aminohydrolase | H2O + H+ + Cytidine -> NH3 + Uridine | cytosol | 3.5.4.5 | bin4.fa_assembly.RAST.CDS.959 and bin4.fa_assembly.RAST.CDS.959_mRNA | -
hydrogen-carbonate:L-glutamine amido-ligase (ADP-forming, carbamate-phosphorylating) | H2O + 2 ATP + L-Glutamine + H2CO3 -> 2 ADP + Phosphate + L-Glutamate + 2 H+ + Carbamoylphosphate | cytosol | 6.3.5.5 | bin4.fa_assembly.RAST.CDS.668 and bin4.fa_assembly.RAST.CDS.668_mRNA | -
Carbamoyl-phosphate:L-aspartate carbamoyltransferase | L-Aspartate + Carbamoylphosphate -> Phosphate + H+ + N-Carbamoyl-L-aspartate | cytosol | 2.1.3.2 | (bin4.fa_assembly.RAST.CDS.54_mRNA and bin4.fa_assembly.RAST.CDS.54) or (bin4.fa_assembly.RAST.CDS.55_mRNA and bin4.fa_assembly.RAST.CDS.55) | -
5,6-Dihydrouracil amidohydrolase | H2O + Hydrouracil -> H+ + 3-Ureidopropanoate | cytosol | 3.5.2.2 | bin4.fa_assembly.RAST.CDS.706 and bin4.fa_assembly.RAST.CDS.876 | -
5,6-Dihydrothymine amidohydrolase | H2O + Dihydrothymine -> H+ + 3-Ureidoisobutyrate | cytosol | 3.5.2.2 | bin4.fa_assembly.RAST.CDS.706 and bin4.fa_assembly.RAST.CDS.876 | -
dUTP nucleotidohydrolase | H2O + dUTP -> PPi + 2 H+ + dUMP | cytosol | 3.6.1.19, 3.6.1.23 | bin4.fa_assembly.RAST.CDS.803_mRNA and bin4.fa_assembly.RAST.CDS.803 | -
(S)-dihydroorotate:NAD+ oxidoreductase | NAD + S-Dihydroorotate -> NADH + H+ + Orotate | cytosol | 1.3.3.2, 1.3.1.14 | - | -
Orotidine-5'-phosphate:diphosphate phospho-alpha-D-ribosyl-transferase | PRPP + Orotate -> PPi + H+ + Orotidylic acid | cytosol | 2.4.2.10 | bin4.fa_assembly.RAST.CDS.679 and bin4.fa_assembly.RAST.CDS.679_mRNA | -
orotidine-5'-phosphate carboxy-lyase (UMP-forming) | H+ + Orotidylic acid -> CO2 + UMP | cytosol | 4.1.1.23 | - | -
dGTP:cytidine 5'-phosphotransferase | CMP + H+ + dGDP -> dGTP + Cytidine | cytosol | 2.7.1.48 | - | -
ATP:UDP phosphotransferase | ATP + UDP -> ADP + UTP | cytosol | 2.7.4.6 | - | -
Uridine triphosphate pyrophosphohydrolase | H2O + UTP -> PPi + 2 H+ + UMP | cytosol | 3.6.1.8, 3.6.1.19 | bin4.fa_assembly.RAST.CDS.4 and bin4.fa_assembly.RAST.CDS.4_mRNA | -
UTP:ammonia ligase(ADP-forming) | ATP + NH3 + UTP -> ADP + Phosphate + CTP + 2 H+ | cytosol | 6.3.4.2 | - | -
CTP diphosphohydrolase (diphosphate-forming) | H2O + CTP -> PPi + CMP + 2 H+ | cytosol | 3.6.1.8, 3.6.1.65, 3.6.1.- | bin4.fa_assembly.RAST.CDS.4 and bin4.fa_assembly.RAST.CDS.4_mRNA | -
2'-Deoxyuridine 5'-triphosphate:oxydized-thioredoxin 2'-oxidoreductase | CTP + trdrd -> H2O + dCTP + trdox | cytosol | 1.17.4.2 | - | -
NADPH:oxidized-thioredoxin oxidoreductase | NADPH + H+ + trdox <-> NADP + trdrd | cytosol | 1.6.4.5, 1.8.1.9 | bin4.fa_assembly.RAST.CDS.429_mRNA and bin4.fa_assembly.RAST.CDS.429 | -